# Bacterial secretion system - Brevundimonas sp. GW460-12-10-14-LB2
KEGG pathway brg03070
Organism: Brevundimonas sp. GW460-12-10-14-LB2 (Prokaryotes > Bacteria > Alphaproteobacteria > Brevundimonas)
Genes are placed on KEGG's reference pathway by orthology. The organism may not use every step.
Class: Environmental Information Processing > Membrane transport

Gram-negative bacteria secrete a wide range of proteins whose functions include biogenesis of organelles, such as pilli and flagella, nutrient acquisition, virulence, and efflux of drugs and other toxins. Six distinct secretion systems have been shown to mediate protein export through the inner and outer membranes of Gram-negative bacteria. These pathways are highly conserved throughout the Gram-negative bacterial species. In Gram-positive bacteria, secreted proteins are commonly translocated across the single membrane by the Sec pathway or the two-arginine (Tat) pathway.

## Genes
* A4249_08460: type I secretion protein TolC [K12340]
* A4249_04670: preprotein translocase subunit SecD [K03072]
* A4249_04675: preprotein translocase subunit SecF [K03074]
* A4249_08170: preprotein translocase subunit SecE [K03073]
* A4249_06145: preprotein translocase subunit SecG [K03075]
* A4249_04015: preprotein translocase subunit SecY [K03076]
* A4249_04665: preprotein translocase subunit YajC [K03210]
* A4249_14265: membrane protein insertase YidC [K03217]
* A4249_13530: preprotein translocase subunit SecA [K03070; EC 7.4.2.8]
* A4249_14960: signal recognition particle-docking protein FtsY [K03110]
* A4249_13485: protein-export chaperone SecB [K03071]
* A4249_14855: signal recognition particle protein [K03106; EC 3.6.5.4]
* A4249_05660: preprotein translocase subunit TatA [K03116]
* A4249_05665: twin arginine-targeting protein translocase TatB [K03117]
* A4249_05670: MttB family protein [K03118]
* A4249_01905: type VI secretion protein [K03197]
* A4249_01900: type VI secretion protein [K03198]
* A4249_01880: hypothetical protein [K03204]
* A4249_01890: hypothetical protein [K03201]
* A4249_01885: hypothetical protein [K03203]
* A4249_01875: hypothetical protein [K03195]
* A4249_01895: type VI secretion protein [K03199; EC 7.4.2.8]
* A4249_01870: P-type DNA transfer ATPase VirB11 [K03196; EC 7.4.2.8]
* A4249_03185: conjugal transfer protein TraG [K03205; EC 7.4.2.8]
